output (mishakula-group/BioEMMA_article): adenosine ribonucleotides de novo biosynthesis
Organism: an organism or community that the file does not name
5 reactions and 4 genes.

- H+ + ATP + AMP ⇌ 2 ADP in the cytosol. ATP:AMP phosphotransferase (EC 2.7.4.3), encoded by GJPNBCKF_02544.
- IMP + GTP + L-Aspartate → Phosphate + 2 H+ + GDP + Adenylosuccinate in the cytosol. IMP:L-aspartate ligase (GDP-forming) (EC 6.3.4.4), encoded by GJPNBCKF_02862.
- Adenylosuccinate ⇌ AMP + Fumarate in the cytosol. N6-(1,2-dicarboxyethyl)AMP AMP-lyase (fumarate-forming) (EC 4.3.2.2), encoded by GJPNBCKF_01407.
- SAICAR ⇌ H+ + Fumarate + AICAR in the cytosol. 1-(5'-Phosphoribosyl)-5-amino-4-(N-succinocarboxamide)-imidazole AMP-lyase (EC 4.3.2.2), encoded by GJPNBCKF_01407.
- H+ + ATP + dAMP ⇌ ADP + dADP in the cytosol. ATP:dAMP phosphotransferase (EC 2.7.4.3), encoded by GJPNBCKF_02133 or GJPNBCKF_02544.